Path2Models BMID000000142130: Reactions with no subsystem (part 1 of 3)
Organism: Chlamydia trachomatis Ia/SotonIa1
364 reactions and 152 genes.

- H(+) + 3-methyl-2-oxobutanoate + Enzyme N6-(lipoyl)lysine <-> CO(2) + [Dihydrolipoyllysine-residue (2-methylpropanoyl)transferase] S-(2-methylpropanoyl)dihydrolipoyllysine in the intracellular. 3-methyl-2-oxobutanoate:[dihydrolipoyllysine-residue (2-methylpropanoyl)transferase] lipoyllysine 2-oxidoreductase (decarboxylating, acceptor-2-methylpropanoylating) (EC 1.2.4.4), encoded by SOTONIA1_00358. KEGG R01701.
- H(+) + (S)-3-methyl-2-oxovalerate + Enzyme N6-(lipoyl)lysine <-> CO(2) + [Dihydrolipoyllysine-residue (2-methylpropanoyl)transferase] S-(2-methylbutanoyl)dihydrolipoyllysine in the intracellular. (S)-3-Methyl-2-oxopentanoate:[dihydrolipoyllysine-residue (2-methylpropanoyl)transferase] lipoyllysine 2-oxidoreductase (decarboxylating, acceptor-2-methylpropanoylating) (EC 1.2.4.4), encoded by SOTONIA1_00358. KEGG R04225.
- H(+) + 4-methyl-2-oxopentanoate + Enzyme N6-(lipoyl)lysine <-> CO(2) + [Dihydrolipoyllysine-residue (2-methylpropanoyl)transferase] S-(3-methylbutanoyl)dihydrolipoyllysine in the intracellular. 4-methyl-2-oxopentanoate:[dihydrolipoyllysine-residue (2-methylpropanoyl)transferase] lipoyllysine 2-oxidoreductase (decarboxylating, acceptor-2-methylpropanoylating) (EC 1.2.4.4), encoded by SOTONIA1_00358. KEGG R01702.
- CoA + pyruvate + NAD(+) <-> NADH(2-) + CO(2) + acetyl-CoA(4-) in the intracellular. pyruvate:NAD+ 2-oxidoreductase (CoA-acetylating) (EC 1.2.1.-, 1.2.1.51, 1.2.4.1, 1.8.1.4, 2.3.1.12), encoded by SOTONIA1_00256 or SOTONIA1_00257 or SOTONIA1_00258 or SOTONIA1_00593 or MetaCyc_GJU4_259_MONOMER or MetaCyc_GJU4_260_MONOMER or MetaCyc_GJU4_261_MONOMER. KEGG R00209.
- acetyl-CoA(4-) + Carboxybiotin-carboxyl-carrier protein <-> malonyl-CoA(5-) + Holo-[carboxylase] in the intracellular. Acetyl-CoA:carbon-dioxide ligase (ADP-forming) (EC 6.4.1.2), encoded by SOTONIA1_00125 or SOTONIA1_00126 or SOTONIA1_00276 or SOTONIA1_00304. KEGG R04386.
- ATP + bicarbonate + Holo-[carboxylase] <-> Carboxybiotin-carboxyl-carrier protein + ADP + phosphate in the intracellular. biotin-carboxyl-carrier-protein:carbon-dioxide ligase (ADP-forming) (EC 6.3.4.14), encoded by SOTONIA1_00126 or SOTONIA1_00125 or SOTONIA1_00276 or SOTONIA1_00304. KEGG R04385.
- H(+) + ADP + phosphate + malonyl-CoA <-> acetyl-CoA(4-) + ATP + bicarbonate in the intracellular. MNXR61852_i (EC 6.4.1.2), encoded by MetaCyc_GJU4_127_MONOMER or MetaCyc_GJU4_279_MONOMER or MetaCyc_GJU4_307_MONOMER.
- oxaloacetate + phosphate <-> bicarbonate + phosphoenolpyruvate in the intracellular. MNXR6776_i (EC 4.1.1.31), no gene assigned.
- H(+) + a carboxylated-biotinylated [BCCP dimer] + ADP + phosphate <-> ATP + bicarbonate + a biotinylated [BCCP dimer] in the intracellular. MNXR20175_i (EC 6.3.4.14), encoded by MetaCyc_GJU4_128_MONOMER.
- 2 a biotinylated [BCCP monomer] <-> a biotinylated [BCCP dimer] in the intracellular. MNXR22800_i, no gene assigned.
- a biotinylated [BCCP dimer] + malonyl-CoA <-> a carboxylated-biotinylated [BCCP dimer] + acetyl-CoA(4-) in the intracellular. MNXR63875_i (EC 6.4.1.2), encoded by MetaCyc_GJU4_279_MONOMER or MetaCyc_GJU4_307_MONOMER.
- H(+) + acetyl-CoA(4-) + NADPH + malonyl-CoA <-> CoA + CO(2) + oleate + NADP(+) in the intracellular. MNXR61943_i (EC 2.3.1.85), encoded by MetaCyc_GJU4_863_MONOMER.
- CoA + 2-oxoglutarate + NAD(+) <-> NADH(2-) + CO(2) + succinyl-CoA(5-) in the intracellular. 2-Oxoglutarate dehydrogenase complex (EC 1.2.1.52, 1.2.4.2, 1.8.1.4, 2.3.1.61), encoded by SOTONIA1_00056 or SOTONIA1_00057 or SOTONIA1_00421 or SOTONIA1_00593. KEGG R08549.
- 2 H(+) + 2-oxoglutarate + Enzyme N6-(lipoyl)lysine <-> CO(2) + [Dihydrolipoyllysine-residue succinyltransferase] S-succinyldihydrolipoyllysine in the intracellular. 2-oxoglutarate:[dihydrolipoyllysine-residue succinyltransferase]-lipoyllysine 2-oxidoreductase (decarboxylating, acceptor-succinylating) (EC 1.2.4.2), encoded by SOTONIA1_00056 or SOTONIA1_00057 or SOTONIA1_00421 or SOTONIA1_00593. KEGG R01700.
- H(+) + a 2(R)-hydroperoxy fatty acid <-> CO(2) + H2O + fatty aldehyde in the intracellular. MNXR63219_i, no gene assigned.
- H(+) + pyruvate <-> CO(2) + acetaldehyde in the intracellular. pyruvate carboxy-lyase (acetaldehyde-forming) (EC 4.1.1.1, 4.1.1.7, 4.1.1.72, 4.1.1.74, 4.1.1.82), encoded by MetaCyc_GJU4_89_MONOMER. KEGG R00224.
- 2-amino-3-hydroxybutanoic acid <-> glycine + acetaldehyde in the intracellular. MNXR63891_i (EC 4.1.2.5), encoded by MetaCyc_GJU4_458_MONOMER.
- H(+) + 2-iminoacetate + hydrogen peroxide <-> glycine + dioxygen in the intracellular. MNXR22261_i (EC 1.4.3.19), no gene assigned.
- glycine + a [glycine-cleavage complex H protein] N6-lipoyl-L-lysine <-> a [glycine-cleavage complex H protein] N6-aminomethyldihydrolipoyl-L-lysine + CO(2) in the intracellular. MNXR20389_i (EC 1.4.4.2), no gene assigned.
- a [glycine-cleavage complex H protein] N6-aminomethyldihydrolipoyl-L-lysine + (6S)-5,6,7,8-tetrahydrofolate <-> a [glycine-cleavage complex H protein] N6-dihydrolipoyl-L-lysine + NH4(+) + (6R)-5,10-methylenetetrahydrofolate in the intracellular. MNXR20390_i (EC 2.1.2.10), no gene assigned.
- H(+) + NADH(2-) + a [glycine-cleavage complex H protein] N6-lipoyl-L-lysine <-> a [glycine-cleavage complex H protein] N6-dihydrolipoyl-L-lysine + NAD(+) in the intracellular. MNXR23378_i (EC 1.8.1.4), encoded by MetaCyc_GJU4_588_MONOMER.
- NADH(2-) + CO(2) + D-ribulose 5-phosphate(2-) <-> 6-phosphonatooxy-D-gluconate + NAD(+) in the intracellular. MNXR22552_i (EC 1.1.1.-), no gene assigned.
- CoA + 2-oxoglutarate + NAD(+) <-> NADH(2-) + CO(2) + succinyl-CoA in the intracellular. MNXR61625_i, encoded by MetaCyc_GJU4_57_MONOMER.
- ADP + phosphate + succinyl-CoA <-> CoA + succinate(2-) + ATP in the intracellular. MNXR64187_i (EC 6.2.1.5), encoded by MetaCyc_GJU4_874_MONOMER or MetaCyc_GJU4_875_MONOMER.
- AH2 + fumarate(2-) <-> succinate(2-) + an oxidized electron acceptor in the intracellular. succinate:acceptor oxidoreductase (EC 1.3.99.1), encoded by SOTONIA1_00627 or SOTONIA1_00628 or SOTONIA1_00629. KEGG R00412.
- 2 H(+) + 2-iminoacetate + 5'-deoxyadenosine + L-methionine zwitterion + 4-methylphenol + an oxidized electron acceptor <-> S-adenosyl-L-methionine + AH2 + L-tyrosine zwitterion in the intracellular. MNXR57578_i (EC 4.1.99.19), no gene assigned.
- H2O + 3-demethylubiquinol-8 + an oxidized electron acceptor <-> 5-methoxy-2-methyl-3-octaprenylhydroquinone + AH2 + dioxygen in the intracellular. MNXR62055_i (EC 1.14.-.-), no gene assigned.
- H(+) + 5-methoxy-2-methyl-3-octaprenylhydroquinone + S-adenosyl-L-homocysteine <-> S-adenosyl-L-methionine + 6-methoxy-2-octaprenylhydroquinone in the intracellular. MNXR36762_i (EC 2.1.1.201), encoded by MetaCyc_GJU4_454_MONOMER.
- H2O + NADP(+) + 6-methoxy-2-octaprenylhydroquinone <-> H(+) + 2-methoxy-6-(all-trans-octaprenyl)phenol + dioxygen + NADPH in the intracellular. MNXR36761_i (EC 1.14.13.-), no gene assigned.
- 2 Fe(2+) + 2 dioxygen <-> 2 Fe(3+) + 2 superoxide in the intracellular. MNXR22215_i, no gene assigned.
- H(+) + Fe(2+) + hydrogen peroxide <-> Fe(3+) + H2O + hydroxyl in the intracellular. MNXR62621_i, no gene assigned.
- H(+) + 8-oxo-dGTP <-> dGTP(3-) + hydroxyl in the intracellular. MNXR62372_i, no gene assigned.
- H(+) + 8-oxo-GTP <-> GTP + hydroxyl in the intracellular. MNXR62371_i, no gene assigned.
- H2O + dGTP(3-) + an oxidized flavodoxin <-> a reduced flavodoxin + GTP in the intracellular. MNXR24366_i, no gene assigned.
- 7-oxoheptanoyl-[acyl-carrier-protein]: + an oxidized flavodoxin + H2O <-> a pimelyl-[acp] + a reduced flavodoxin + H(+) in the intracellular. RXN-13837, no gene assigned.
- H(+) + a pimelyl-[acp] + L-alanine zwitterion <-> 8-amino-7-oxononanoic acid zwitterion + CO(2) + holo-[acyl-carrier protein] in the intracellular. MNXR37414_i (EC 2.3.1.47), encoded by MetaCyc_GJU4_826_MONOMER.
- H(+) + UDP-2,3-bis(3-hydroxytetradecanoyl)-D-glucosamine(2-) + holo-[acyl-carrier protein] <-> UDP-3-O-[(3R)-3-hydroxytetradecanoyl]-D-glucosamine(1-) + an (3R)-3-hydroxymyristoyl-[acp] in the intracellular. MNXR38093_i (EC 2.3.1.191), encoded by MetaCyc_GJU4_257_MONOMER.
- H2O + a trans tetradec-2-enoyl-[acp] <-> an (3R)-3-hydroxymyristoyl-[acp] in the intracellular. MNXR23879_i (EC 4.2.1.59), encoded by MetaCyc_GJU4_563_MONOMER or MetaCyc_GJU4_863_MONOMER.
- H(+) + NADPH + a 3-oxo-myristoyl-[acp] <-> NADP(+) + an (3R)-3-hydroxymyristoyl-[acp] in the intracellular. MNXR23878_i (EC 1.1.1.100), encoded by MetaCyc_GJU4_251_MONOMER or MetaCyc_GJU4_863_MONOMER.
- UDP-N-acetyl-alpha-D-glucosamine(2-) + an (3R)-3-hydroxymyristoyl-[acp] <-> UDP-3-O-[(3R)-3-hydroxytetradecanoyl]-N-acetyl-alpha-D-glucosamine + holo-[acyl-carrier protein] in the intracellular. MNXR38095_i (EC 2.3.1.129), encoded by MetaCyc_GJU4_562_MONOMER.
- a 3-oxo-pimelyl-[acp] methyl ester + CO(2) + holo-[acyl-carrier protein] <-> a glutaryl-[acp] methyl ester + a malonyl-[acp] in the intracellular. MNXR37413_i (EC 2.3.1.41), no gene assigned.
- H(+) + an enoylglutaryl-[acp] methyl ester + NADPH <-> a glutaryl-[acp] methyl ester + NADP(+) in the intracellular. MNXR21508_i (EC 1.3.1.10), no gene assigned.
- (4S)-4-hydroxy-2,3,4,5-tetrahydro-(2S)-dipicolinate + NADPH + H(+) <-> (S)-2,3,4,5-tetrahydrodipicolinate(2-) + NADP(+) + H2O in the intracellular. RXN-14014, encoded by MetaCyc_GJU4_385_MONOMER.
- H(+) + NADPH + 3-oxo-docosapentaenoyl-CoA <-> NADP(+) + 3-hydroxy-docosapentaenoyl-CoA in the intracellular. MNXR62989_i (EC 1.1.1.100), encoded by MetaCyc_GJU4_251_MONOMER.
- H(+) + NADH(2-) + acetyl-CoA(4-) + NADPH + malonyl-CoA <-> CoA + CO(2) + acyl-CoA + NADP(+) + NAD(+) in the intracellular. MNXR61944_i (EC 2.3.1.86), encoded by MetaCyc_GJU4_863_MONOMER.
- H2O + acyl-CoA <-> H(+) + CoA + fatty acid anion in the intracellular. Acyl-CoA hydrolase (EC 3.1.2.18, 3.1.2.19, 3.1.2.20), encoded by MetaCyc_GJU4_566_MONOMER. KEGG R00383.
- H(+) + a 2-oxocarboxylate <-> CO(2) + aldehyde in the intracellular. 2-oxo-acid carboxy-lyase (aldehyde-forming) (EC 4.1.1.1), encoded by MetaCyc_GJU4_89_MONOMER. KEGG R00636.
- CO(2) + phosphoenolpyruvate + IDP <-> ITP(3-) + oxaloacetate in the intracellular. MNXR62608_i (EC 4.1.1.32), encoded by MetaCyc_GJU4_751_MONOMER.
- a quinone + (S)-malate <-> a quinol + oxaloacetate in the intracellular. MNXR37177_i (EC 1.1.5.4), encoded by MetaCyc_GJU4_397_MONOMER.
- H(+) + formate <-> CO(2) + H2 in the intracellular. R09094, no gene assigned. KEGG R09094.
- H(+) + 3-methyl-2-oxobutanoate + an [apo BCAA dehydrogenase E2 protein] N6-lipoyl-L-lysine <-> an [apo BCAA dehydrogenase E2 protein] N6-S-[2-methylpropanoyl]dihydrolipoyl-L-lysine + CO(2) in the intracellular. MNXR61463_i (EC 1.2.4.4), encoded by MetaCyc_GJU4_360_MONOMER.
- isobutyryl-CoA + an [apo BCAA dehydrogenase E2 protein] N6-dihydrolipoyl-L-lysine <-> an [apo BCAA dehydrogenase E2 protein] N6-S-[2-methylpropanoyl]dihydrolipoyl-L-lysine + CoA in the intracellular. MNXR19382_i (EC 2.3.1.168), encoded by MetaCyc_GJU4_360_MONOMER.
- H(+) + pyruvate + a [pyruvate dehydrogenase E2 protein] N6-lipoyl-L-lysine <-> CO(2) + a [pyruvate dehydrogenase E2 protein] N6-S-acetyldihydrolipoyl-L-lysine in the intracellular. MNXR24112_i (EC 1.2.4.1), encoded by MetaCyc_GJU4_259_MONOMER or MetaCyc_GJU4_260_MONOMER or MetaCyc_GJU4_261_MONOMER.
- Thiamine diphosphate + a [pyruvate dehydrogenase E2 protein] N6-S-acetyldihydrolipoyl-L-lysine <-> a [pyruvate dehydrogenase E2 protein] N6-lipoyl-L-lysine + 2-Hydroxyethyl-ThPP in the intracellular. MNXR62612_i, encoded by MetaCyc_GJU4_259_MONOMER or MetaCyc_GJU4_260_MONOMER or MetaCyc_GJU4_261_MONOMER.
- H(+) + NADH(2-) + a [pyruvate dehydrogenase E2 protein] N6-lipoyl-L-lysine <-> a [pyruvate dehydrogenase E2 protein] N6-dihydrolipoyl-L-lysine + NAD(+) in the intracellular. MNXR24110_i (EC 1.8.1.4), encoded by MetaCyc_GJU4_259_MONOMER or MetaCyc_GJU4_260_MONOMER or MetaCyc_GJU4_261_MONOMER or MetaCyc_GJU4_588_MONOMER.
- CoA + a [pyruvate dehydrogenase E2 protein] N6-S-acetyldihydrolipoyl-L-lysine <-> a [pyruvate dehydrogenase E2 protein] N6-dihydrolipoyl-L-lysine + acetyl-CoA(4-) in the intracellular. MNXR24111_i (EC 2.3.1.12), encoded by MetaCyc_GJU4_259_MONOMER or MetaCyc_GJU4_260_MONOMER or MetaCyc_GJU4_261_MONOMER.
- CoA + acetoacetyl-CoA <-> 2 acetyl-CoA(4-) in the intracellular. MNXR61851_i (EC 2.3.1.9), no gene assigned.
- CoA + CO(2) + an acetoacetyl-[acp] <-> acetyl-CoA(4-) + a malonyl-[acp] in the intracellular. MNXR19386_i (EC 2.3.1.180), encoded by MetaCyc_GJU4_253_MONOMER or MetaCyc_GJU4_819_MONOMER.
- a 3-oxo-glutaryl-[acp] methyl ester + CoA + CO(2) <-> a malonyl-[acp] + malonyl-CoA methyl ester in the intracellular. MNXR62388_i (EC 2.3.1.180), no gene assigned.
- H(+) + holo-[acyl-carrier protein] + malonyl-CoA <-> CoA + a malonyl-[acp] in the intracellular. MNXR62017_i (EC 2.3.1.39), encoded by MetaCyc_GJU4_252_MONOMER or MetaCyc_GJU4_863_MONOMER.
- CO(2) + an acetoacetyl-[acp] + holo-[acyl-carrier protein] <-> acetyl-[acyl-carrier protein] + a malonyl-[acp] in the intracellular. MNXR47463_i (EC 2.3.1.41), encoded by MetaCyc_GJU4_253_MONOMER or MetaCyc_GJU4_819_MONOMER or MetaCyc_GJU4_863_MONOMER.
- CO(2) + a 3-oxo-myristoyl-[acp] + holo-[acyl-carrier protein] <-> a dodecanoyl-[acp] + a malonyl-[acp] in the intracellular. MNXR37884_i (EC 2.3.1.41), encoded by MetaCyc_GJU4_863_MONOMER.
- CO(2) + a 3-oxoacyl-[acp] + holo-[acyl-carrier protein] <-> a 2,3,4-saturated fatty acyl-[acp] + a malonyl-[acp] in the intracellular. MNXR36837_i (EC 2.3.1.41), encoded by MetaCyc_GJU4_253_MONOMER or MetaCyc_GJU4_819_MONOMER or MetaCyc_GJU4_863_MONOMER.
- H(+) + a trans-2-enoyl-[acyl-carrier protein] + NADPH <-> NADP(+) + a 2,3,4-saturated fatty acyl-[acp] in the intracellular. MNXR20331_i (EC 1.3.1.10), encoded by MetaCyc_GJU4_863_MONOMER.
- a 1,2-diacylglycerol-3-phosphate + holo-[acyl-carrier protein] <-> 1-acyl-sn-glycerol 3-phosphate + a 2,3,4-saturated fatty acyl-[acp] in the intracellular. MNXR63931_i (EC 2.3.1.51), no gene assigned.
- sn-glycerol 3-phosphate(2-) + acyl-[acyl-carrier protein] <-> 1-acyl-sn-glycerol 3-phosphate + holo-[acyl-carrier protein] in the intracellular. acyl-ACP:sn-glycerol-3-phosphate 1-O-acyltransferase (EC 2.3.1.15), encoded by MetaCyc_GJU4_858_MONOMER. KEGG R09380.
- a 1,2-diacylglycerol-3-phosphate + holo-[acyl-carrier protein] <-> 1-acyl-sn-glycerol 3-phosphate + acyl-[acyl-carrier protein] in the intracellular. acyl-ACP:1-acyl-sn-glycerol-3-phosphate 2-O-acyltransferase (EC 2.3.1.51), encoded by MetaCyc_GJU4_480_MONOMER or MetaCyc_GJU4_824_MONOMER. KEGG R09381.
- acyl-[acyl-carrier protein] + a reduced flavodoxin + dioxygen <-> a 7-hydroxy-long-chain acyl-[acp]: + an oxidized flavodoxin + H2O in the intracellular. RXN-13835, no gene assigned.
- a 7,8-dihydroxy-long-chain acyl-[acp]: + dioxygen + a reduced flavodoxin <-> 7-oxoheptanoyl-[acyl-carrier-protein]: + an n-alkanal + 2 H2O + an oxidized flavodoxin in the intracellular. RXN-13991, no gene assigned.
- acyl-[acyl-carrier protein] + 2 a reduced flavodoxin + 3 dioxygen <-> a pimelyl-[acp] + an n-alkanal + 2 an oxidized flavodoxin + 3 H2O + H(+) in the intracellular. RXN-13834, no gene assigned.
- H(+) + a pimelyl-[acp] + methanol <-> a pimelyl-[acp] methyl ester + H2O in the intracellular. MNXR21513_i (EC 3.1.1.85), no gene assigned.
- H(+) + an enoylpimelyl-[acp] methyl ester + NADPH <-> a pimelyl-[acp] methyl ester + NADP(+) in the intracellular. MNXR21512_i (EC 1.3.1.10), no gene assigned.
- H(+) + oxalatosuccinate(3-) + NADPH <-> D-threo-isocitrate(3-) + NADP(+) in the intracellular. MNXR5632_i (EC 1.1.1.-, 1.1.1.42), no gene assigned.
- H2O + cis-aconitate(3-) <-> D-threo-isocitrate(3-) in the intracellular. MNXR444_i (EC 4.2.1.3), no gene assigned.
- D-threo-isocitrate(3-) + NADP(+) <-> CO(2) + 2-oxoglutarate + NADPH in the intracellular. MNXR3069_i (EC 1.1.1.42), no gene assigned.
- 2 H(+) + a [2-oxoglutarate dehydrogenase E2 protein] N6-lipoyl-L-lysine + 2-oxoglutarate <-> a [2-oxoglutarate dehydrogenase E2 protein] N6-S-succinyldihydrolipoyl-L-lysine + CO(2) in the intracellular. MNXR19607_i (EC 1.2.4.2), encoded by MetaCyc_GJU4_57_MONOMER or MetaCyc_GJU4_89_MONOMER.
- H(+) + a [2-oxoglutarate dehydrogenase E2 protein] N6-dihydrolipoyl-L-lysine + succinyl-CoA <-> CoA + a [2-oxoglutarate dehydrogenase E2 protein] N6-S-succinyldihydrolipoyl-L-lysine in the intracellular. MNXR63852_i (EC 2.3.1.61), encoded by MetaCyc_GJU4_57_MONOMER.
- H(+) + a decanoyl-[acp] + malonyl-CoA <-> CoA + CO(2) + a 3-oxo-dodecanoyl-[acp] in the intracellular. MNXR63795_i (EC 2.3.1.41), encoded by MetaCyc_GJU4_863_MONOMER.
- H(+) + NADPH + a 3-oxo-dodecanoyl-[acp] <-> a (R)-3-hydroxydodecanoyl-[acp] + NADP(+) in the intracellular. MNXR23874_i (EC 1.1.1.100), encoded by MetaCyc_GJU4_251_MONOMER or MetaCyc_GJU4_863_MONOMER.
- H2O + a trans dodec-2-enoyl-[acp] <-> a (R)-3-hydroxydodecanoyl-[acp] in the intracellular. MNXR23875_i (EC 4.2.1.59), no gene assigned.
- H(+) + a cis,cis-delta17,29-3-oxo-C48:2-[acp] + NADPH <-> a cis,cis-delta17,29-3-hydroxyC48:2-[acp] + NADP(+) in the intracellular. MNXR64079_i (EC 1.1.1.100), encoded by MetaCyc_GJU4_251_MONOMER.
- H(+) + a cis-delta9-3-oxo-C28:1-[acp] + NADPH <-> a cis-delta9-3-hydroxyC28:1-[acp] + NADP(+) in the intracellular. MNXR64035_i (EC 1.1.1.100), encoded by MetaCyc_GJU4_251_MONOMER.
- H(+) + a cis-delta11-3-oxo-C30:1-[acp] + NADPH <-> a cis-delta11-3-hydroxyC30:1-[acp] + NADP(+) in the intracellular. MNXR64021_i (EC 1.1.1.100), encoded by MetaCyc_GJU4_251_MONOMER.
- H(+) + a cis-delta21-3-oxo-C40:1-[acp] + NADPH <-> a cis-delta21-3-hydroxyC40:1-[acp] + NADP(+) in the intracellular. MNXR64043_i (EC 1.1.1.100), encoded by MetaCyc_GJU4_251_MONOMER.
- H(+) + a cis-delta19-3-oxo-C38:1-[acp] + NADPH <-> a cis-delta19-3-hydroxyC38:1-[acp] + NADP(+) in the intracellular. MNXR64012_i (EC 1.1.1.100), encoded by MetaCyc_GJU4_251_MONOMER.
- H(+) + a cis,cis-delta13,25-3-oxo-C44:2-[acp] + NADPH <-> a cis,cis-delta13,25-3-hydroxyC44:2-[acp] + NADP(+) in the intracellular. MNXR64031_i (EC 1.1.1.100), encoded by MetaCyc_GJU4_251_MONOMER.
- H(+) + a 3-oxo-cis-vaccenoyl-[acp] + NADPH <-> a (R)-3-hydroxy-cis-vaccenoyl-[acp] + NADP(+) in the intracellular. MNXR23892_i (EC 1.1.1.100), encoded by MetaCyc_GJU4_251_MONOMER.
- a (R)-3-hydroxy-cis-vaccenoyl-[acp] <-> a cis-vaccen-2-enoyl-[acp] + H2O in the intracellular. MNXR23893_i (EC 4.2.1.59), no gene assigned.
- H(+) + a cis-vaccen-2-enoyl-[acp] + NADPH <-> a cis-vaccenoyl-[acp] + NADP(+) in the intracellular. MNXR23894_i, no gene assigned.
- H(+) + cis-vaccenate + holo-[acyl-carrier protein] <-> a cis-vaccenoyl-[acp] + H2O in the intracellular. MNXR37890_i (EC 3.1.2.14), no gene assigned.
- H(+) + a 3-oxo-cis-Δ7-tetradecenoyl-[acp] + NADPH <-> a 3R-hydroxy cis Δ7-tetradecenoyl-[acp] + NADP(+) in the intracellular. MNXR20965_i (EC 1.1.1.100), encoded by MetaCyc_GJU4_251_MONOMER.
- a 3R-hydroxy cis Δ7-tetradecenoyl-[acp] <-> a trans-Δ3-cis-Δ7-tetradecenoyl-[acp] + H2O in the intracellular. MNXR20966_i (EC 4.2.1.59), no gene assigned.
- H(+) + a trans-Δ3-cis-Δ7-tetradecenoyl-[acp] + NADPH <-> a cis-Δ7-tetradecenoyl-[acp] + NADP(+) in the intracellular. MNXR20967_i (EC 1.3.1.10), no gene assigned.
- a 3-oxo-cis-Δ9-hexadecenoyl-[acp] + CO(2) + holo-[acyl-carrier protein] <-> a cis-Δ7-tetradecenoyl-[acp] + a malonyl-[acp] in the intracellular. MNXR37316_i (EC 2.3.1.41), no gene assigned.
- 3 H2O + isobutyryl-CoA + 2 a malonyl-[acp] <-> CoA + 4 dioxygen + 8-methylnonenoate + 2 holo-[acyl-carrier protein] in the intracellular. MNXR37831_i, encoded by MetaCyc_GJU4_863_MONOMER.
- 1-palmitoyl-sn-glycerol 3-phosphate + a palmitoyl-[acp] <-> dipalmitoyl phosphatidate + holo-[acyl-carrier protein] in the intracellular. MNXR38007_i (EC 2.3.1.51), no gene assigned.
- a cis-Δ3-decenoyl-[acp] + a malonyl-[acp] <-> a 3-oxo-cis-Δ5-dodecenoyl-[acp] + CO(2) + holo-[acyl-carrier protein] in the intracellular. MNXR37931_i, encoded by MetaCyc_GJU4_253_MONOMER or MetaCyc_GJU4_819_MONOMER.
- H(+) + a 3-oxo-cis-Δ5-dodecenoyl-[acp] + NADPH <-> a 3R-hydroxy cis Δ5-dodecenoyl-[acp] + NADP(+) in the intracellular. MNXR24130_i (EC 1.1.1.100), encoded by MetaCyc_GJU4_251_MONOMER.
- a trans-Δ3-cis-Δ5-dodecenoyl-[acp] + H2O <-> a 3R-hydroxy cis Δ5-dodecenoyl-[acp] in the intracellular. MNXR24131_i (EC 4.2.1.59), no gene assigned.
- H(+) + a cis,cis-delta11,29-3-oxo-C48:2-[acp] + NADPH <-> a cis,cis-delta11,29-3-hydroxy C48:2-[acp] + NADP(+) in the intracellular. MNXR64085_i (EC 1.1.1.100), encoded by MetaCyc_GJU4_251_MONOMER.
- H(+) + a cis,cis-delta21,39-3-oxo-C58:2-[acp] + NADPH <-> a cis,cis-delta21,39-3-hydroxyC58:2-[acp] + NADP(+) in the intracellular. MNXR64074_i (EC 1.1.1.100), encoded by MetaCyc_GJU4_251_MONOMER.
- H(+) + a cis,cis-delta7,19-3-oxo-C38:2-[acp] + NADPH <-> a cis,cis-delta7,19-3-hydroxyC38:2-[acp] + NADP(+) in the intracellular. MNXR64040_i (EC 1.1.1.100), encoded by MetaCyc_GJU4_251_MONOMER.
- H(+) + a 3-oxo-pimelyl-[acp] methyl ester + NADPH <-> a 3R-hydroxypimelyl-[acp] methyl ester + NADP(+) in the intracellular. MNXR21510_i (EC 1.1.1.100), encoded by MetaCyc_GJU4_251_MONOMER.
- a 3R-hydroxypimelyl-[acp] methyl ester <-> an enoylpimelyl-[acp] methyl ester + H2O in the intracellular. MNXR21511_i (EC 4.2.1.59), no gene assigned.
- H(+) + a cis,cis-delta19,31-3-oxo-C50:2-[acp] + NADPH <-> a cis,cis-delta19,31-3-hydroxyC50:2-[acp] + NADP(+) in the intracellular. MNXR64091_i (EC 1.1.1.100), encoded by MetaCyc_GJU4_251_MONOMER.
- NADPH + a 3-oxo-behenoyl-[acp] <-> NADP(+) + a (R)-3-hydroxybehenoyl-[acp] in the intracellular. MNXR24442_i (EC 1.1.1.100), encoded by MetaCyc_GJU4_251_MONOMER.
- H2O + a trans-docos-2-enoyl-[acp] <-> a (R)-3-hydroxybehenoyl-[acp] in the intracellular. MNXR24505_i (EC 4.2.1.-), no gene assigned.
- H(+) + a cis,cis-delta5,23-3-oxo-C42:2-[acp] + NADPH <-> a cis,cis-delta5,23-3-hydroxyC42:2-[acp] + NADP(+) in the intracellular. MNXR64024_i (EC 1.1.1.100), encoded by MetaCyc_GJU4_251_MONOMER.
- H(+) + a cis,cis-delta15,33-3-oxo-C52:2-[acp] + NADPH <-> a cis,cis-delta15,33-3-hydroxy C52:2-[acp] + NADP(+) in the intracellular. MNXR64017_i (EC 1.1.1.100), encoded by MetaCyc_GJU4_251_MONOMER.
- H(+) + a 3-oxo-stearoyl-[acp] + NADPH <-> a (R)-3-hydroxystearoyl-[acp] + NADP(+) in the intracellular. MNXR23932_i (EC 1.1.1.100), encoded by MetaCyc_GJU4_251_MONOMER.
- a trans-octadec-2-enoyl-[acp] + H2O <-> a (R)-3-hydroxystearoyl-[acp] in the intracellular. MNXR23933_i (EC 4.2.1.59), no gene assigned.
- H(+) + a cis-delta5-3-oxo-C24:1-[acp] + NADPH <-> a cis-delta5-3-hydroxyC24:1-[acp] + NADP(+) in the intracellular. MNXR64080_i (EC 1.1.1.100), encoded by MetaCyc_GJU4_251_MONOMER.
- H(+) + a cis,cis-delta7,25-3-oxo-C44:2-[acp] + NADPH <-> a cis,cis-delta7,25-3-hydroxyC44:2-[acp] + NADP(+) in the intracellular. MNXR64056_i (EC 1.1.1.100), encoded by MetaCyc_GJU4_251_MONOMER.
- H(+) + a 3-oxo-cis-Δ9-hexadecenoyl-[acp] + NADPH <-> a 3R-hydroxy cis Δ9-hexadecenoyl-[acp] + NADP(+) in the intracellular. MNXR20969_i (EC 1.1.1.100), encoded by MetaCyc_GJU4_251_MONOMER.
- a 3R-hydroxy cis Δ9-hexadecenoyl-[acp] <-> a trans-Δ3-cis-Δ9-hexadecenoyl-[acp] + H2O in the intracellular. MNXR20970_i (EC 4.2.1.59), no gene assigned.
- H(+) + a trans-Δ3-cis-Δ9-hexadecenoyl-[acp] + NADPH <-> NADP(+) + a palmitoleoyl-[acp] in the intracellular. MNXR20971_i (EC 1.3.1.10), no gene assigned.
- H2O + a palmitoleoyl-[acp] <-> H(+) + holo-[acyl-carrier protein] + palmitoleate in the intracellular. MNXR37888_i (EC 3.1.2.14), no gene assigned.
- a 3-oxo-cis-Δ7-tetradecenoyl-[acp] + CO(2) + holo-[acyl-carrier protein] <-> a cis-Δ5-dodecenoyl-[acp] + a malonyl-[acp] in the intracellular. MNXR37315_i (EC 2.3.1.41), no gene assigned.
- H(+) + a trans-Δ3-cis-Δ5-dodecenoyl-[acp] + NADPH <-> a cis-Δ5-dodecenoyl-[acp] + NADP(+) in the intracellular. MNXR24132_i (EC 1.3.1.10), no gene assigned.
- H(+) + a cis-delta17-3-oxo-C36:1-[acp] + NADPH <-> a cis-delta17-3-hydroxyC36:1-[acp] + NADP(+) in the intracellular. MNXR64086_i (EC 1.1.1.100), encoded by MetaCyc_GJU4_251_MONOMER.
- H(+) + NADPH + 3-oxo-eicosatrienoyl-CoA <-> NADP(+) + 3-hydroxy-eicosatrienoyl-CoA in the intracellular. MNXR62733_i (EC 1.1.1.100), encoded by MetaCyc_GJU4_251_MONOMER.